A KEGG organism pathway
Organism: Clostridium acetobutylicum DSM 1731 (Prokaryotes > Bacteria > Clostridia > Clostridium)
Genes are placed on KEGG's reference pathway by orthology. The organism may not use every step.

## Genes
tagO (SMB_G2911): undecaprenyl-phosphate [K02851; EC 2.7.8.33, 2.7.8.35]

This pathway is O-Antigen repeat unit biosynthesis - Clostridium acetobutylicum DSM 1731.
KEGG pathway cae00542
Class: Metabolism > Glycan biosynthesis and metabolism

O-antigen is a repetitive glycan polymer synthesized as the most variable part in the lipopolysaccharide (LPS) biosynthesis (map00541). Structural diversity of O-antigen repeat units results from genetic diversity as summarized here for completely sequenced Escherichia coli genomes, many of which are for pathogenic strains.
